AGORA2 Salmonella enterica subsp enterica serovar Agona str 63 H 87: Nicotine degradation
Organism: Salmonella enterica subsp enterica serovar Agona str 63 H 87
3 reactions and 4 genes.

- 2,6-Dihydroxypseudooxynicotine + H2O <-> 2,6-Dihydroxypyridine + 4-Methylaminobutyrate + H+ in the cytosol. 2,6-dihydroxypseudooxynicotine hydrolase, encoded by WP_001098923.1 or SA63_RS16545.
- 2,3-Dimethylmalate <-> Propionate + Pyruvate in the cytosol. 2,3-Dimethylmalate pyruvate-lyase, encoded by WP_000640013.1.
- Methylitaconate <-> 2,3-Dimethylmaleate in the cytosol. Methylitaconate delta2-delta3-isomerase, encoded by WP_000151583.1.

Genes: WP_001098923.1, SA63_RS16545, WP_000640013.1, WP_000151583.1